Methane metabolism in an organism or community that the file does not name
Subsystem of TBE6-bin-05_model_KBase_model (celawson87/reverseEcology), a genome-scale metabolic model of an organism or community that the file does not name. It holds 3 reactions and 4 genes.
The model file names no subsystems; reactions are grouped by the subsystem or pathway that their identifiers have in BiGG, VMH, KEGG or MetaCyc, so a group may be only a fragment of its pathway.

reaction | equation | compartment | EC | gene rule | PMID
D arabino hex 3 ulose 6 phosphate isomerase | D-arabino-6-Phospho-hex-3-ulose <=> D-fructose-6-phosphate | cytosol_0 | 5.3.1.27 | TBE6-bin-05.genome.CDS.2736 | -
ATP:D-fructose-6-phosphate 1-phosphotransferase | ATP + D-fructose-6-phosphate <=> ADP + H+ + D-fructose-1,6-bisphosphate | cytosol_0 | 2.7.1.11 | TBE6-bin-05.genome.CDS.2234 | -
D fructose 1 6 bisphosphate D glyceraldehyde 3 phosphate lyase glycerone phosphate forming | D-fructose-1,6-bisphosphate <=> Glycerone-phosphate + Glyceraldehyde3-phosphate | cytosol_0 | 4.1.2.13 | ((TBE6-bin-05.genome.CDS.1708)) or ((TBE6-bin-05.genome.CDS.1929)) | -